Citric Acid Cycle in Salmonella enterica subsp. enterica serovar Typhimurium str. LT2
Subsystem of STM_v1_0 (opencobra/m_model_collection), a genome-scale metabolic model of Salmonella enterica subsp. enterica serovar Typhimurium str. LT2. It holds 11 reactions and 26 genes.
The model file names no subsystems; reactions are grouped by the subsystem or pathway that their identifiers have in BiGG, VMH, KEGG or MetaCyc, so a group may be only a fragment of its pathway.

1. fumarate reductase (FRD2)
   Menaquinol-8 + Fumarate -> Menaquinone-8 + Succinate  (cytosol)
   Genes: frdD [STM4340] and frdC [STM4341] and frdB [STM4342] and frdA [STM4343]

2. succinyl CoA synthetase ADP forming (SUCOAS), EC 6.2.1.5
   ATP + Succinate + Coenzyme-A <-> Phosphate + ADP + Succinyl-CoA  (cytosol)
   Genes: sucC [STM0738] and sucD [STM0739]

3. fumarate reductase (FRD3), EC 1.3.99.1
   Fumarate + 2-Demethylmenaquinol-8 -> Succinate + 2-Demethylmenaquinone-8  (cytosol)
   Genes: frdD [STM4340] and frdC [STM4341] and frdB [STM4342] and frdA [STM4343]

4. fumarase (FUM), EC 4.2.1.2
   H2O + Fumarate <-> L-Malate  (cytosol)
   Genes: fumA [STM1468] or fumB [STM4300] or fumC [STM1469] or (STM0761 and STM0762)

5. malate dehydrogenase (MDH), EC 1.1.1.299, 1.1.1.37
   L-Malate + Nicotinamide-adenine-dinucleotide <-> H + Oxaloacetate + Nicotinamide-adenine-dinucleotide--reduced  (cytosol)
   Genes: mdh [STM3359]

6. citrate synthase (CS), EC 2.3.3.1, 2.3.3.16, 2.3.3.3
   H2O + Acetyl-CoA + Oxaloacetate -> H + Citrate + Coenzyme-A  (cytosol)
   Genes: gltA [STM0730]

7. aconitase half reaction A Citrate hydro lyase (ACONTa), EC 4.2.1.3
   Citrate <-> H2O + cis-Aconitate  (cytosol)
   Genes: acnB [STM0158] or acnA [STM1712]

8. aconitase half reaction B Isocitrate hydro lyase (ACONTb), EC 4.2.1.3
   H2O + cis-Aconitate <-> Isocitrate  (cytosol)
   Genes: acnB [STM0158] or acnA [STM1712]

9. isocitrate dehydrogenase NADP (ICDHyr), EC 1.1.1.42
   Nicotinamide-adenine-dinucleotide-phosphate + Isocitrate <-> CO2 + Nicotinamide-adenine-dinucleotide-phosphate--reduced + 2-Oxoglutarate  (cytosol)
   Genes: icdA [STM1238]

10. 2 Oxogluterate dehydrogenase (AKGDH), EC 1.2.1.52, 1.2.4.2, 1.8.1.4
   2-Oxoglutarate + Nicotinamide-adenine-dinucleotide + Coenzyme-A -> CO2 + Nicotinamide-adenine-dinucleotide--reduced + Succinyl-CoA  (cytosol)
   Genes: lpdA [STM0154] and sucA [STM0736] and sucB [STM0737]

11. Citrate lyase (CITL), EC 4.1.3.6
   Citrate -> Acetate + Oxaloacetate  (cytosol)
   Genes: ((citF [STM0621] and citE [STM0622] and citD [STM0623]) or (citD2 [STM0059] and citE2 [STM0060] and citF2 [STM0061])) and citX [STM0620]